Aminosugar metabolism in Prevotella enoeca JCM 12259
Subsystem of AGORA 1.03 Prevotella enoeca JCM 12259, a genome-scale metabolic model of Prevotella enoeca JCM 12259. It holds 13 reactions and 20 genes.

- N-acetylneuraminate -> N-acetyl-D-mannosamine + pyruvate in the cytosol. N-Acetylneuraminate lyase (EC 4.1.3.3), encoded by g.242258.CDS.2368 or g.242258.CDS.2368.
- N-acetyl-D-glucosamine <-> N-acetyl-D-mannosamine in the cytosol. N-Acetylglucosamine 2-Epimerase (EC 5.1.3.8), encoded by g.242258.CDS.2542.
- H2O + UDP-N-acetyl-alpha-D-glucosamine(2-) <-> N-acetyl-D-mannosamine + H+ + UDP in the cytosol. UDP-N-acetyl-D-glucosamine 2-epimerase (Hydrolysis) (EC 3.2.1.183, 5.1.3.14, 5.1.3.7), encoded by g.242258.CDS.1042 or g.242258.CDS.1052.
- N,N-diacetylchitobiose + H2O <-> 2 N-acetyl-D-glucosamine in the cytosol. Hexosaminidase (EC 3.2.1.52), encoded by g.242258.CDS.1664 or g.242258.CDS.1914 or g.242258.CDS.2286 or g.242258.CDS.1505 or g.242258.CDS.2579 or g.242258.CDS.1985 or g.242258.CDS.1088.
- N-acetyl-D-glucosamine + H2O -> acetate + D-Glucosamine in the cytosol. N-Acetyl-D-glucosamine amidohydrolase, encoded by g.242258.CDS.1403.
- CDPglucose -> CDP-4-dehydro-6-deoxy-D-glucose + H2O in the cytosol. CDPglucose 4,6-hydro-lyase, encoded by g.242258.CDS.1174.
- N-Acetyl-D-glucosamine 1-phosphate + H+ + UTP -> Diphosphate + UDP-N-acetyl-alpha-D-glucosamine(2-) in the cytosol. UDP-N-Acetylglucosamine Diphosphorylase (EC 2.7.7.23), encoded by unknown gene.
- UDP-N-acetyl-alpha-D-glucosamine(2-) <-> UDP-N-acetyl-D-mannosamine in the cytosol. UDP-N-acetylglucosamine 2-epimerase (EC 5.1.3.14), encoded by g.242258.CDS.1042 or g.242258.CDS.1052.
- UDP-N-acetyl-alpha-D-glucosamine(2-) <-> UDP-N-acetyl-D-galactosamine(2-) in the cytosol. UDP-N-Acetylglucosamine 4-Epimerase (EC 5.1.3.2, 5.1.3.7), encoded by g.242258.CDS.2488.
- (R)-3-Hydroxytetradecanoyl-[acyl-carrier protein] + UDP-N-acetyl-alpha-D-glucosamine(2-) <-> acyl carrier protein + UDP-3-O-(3-hydroxytetradecanoyl)-N-acetylglucosamine in the cytosol. UDP-N-acetylglucosamine acyltransferase (EC 2.3.1.129), encoded by g.242258.CDS.1235 or g.242258.CDS.662.
- Phosphoenolpyruvate + UDP-N-acetyl-alpha-D-glucosamine(2-) <-> phosphate + UDP-N-acetyl-3-O-(1-carboxyvinyl)-D-glucosamine in the cytosol. UDP-N-acetylglucosamine 1-carboxyvinyltransferase (EC 2.5.1.7), encoded by g.242258.CDS.893.
- D-Glucosamine 6-phosphate + H2O -> D-Fructose 6-phosphate + Ammonium in the cytosol. Glucosamine-6-Phosphate Deaminase (EC 3.5.99.6), encoded by (g.242258.CDS.2706 or g.242258.CDS.2092) or g.242258.CDS.866.
- D-Fructose 6-phosphate + L-glutamine -> D-Glucosamine 6-phosphate + L-glutamate(1-) in the cytosol. Glutamine-Fructose-6-Phosphate Transaminase (EC 2.6.1.16), encoded by unknown gene.